C_beijerinckii_13821 (DriesClose/Validation-PaRMMoSaHN): stellatic acid biosynthesis
Organism: an organism or community that the file does not name
3 reactions and 1 gene.

1. Dimethylallyl-diphosphate:isopentenyl-diphosphate, EC 2.5.1.1
   Isopentenyldiphosphate + DMAPP ⇌ PPi + H+ + Geranyldiphosphate  (cytosol)
   Genes: EGBHEG_22065

2. Geranyl-diphosphate:isopentenyl-diphosphate geranyltrans-transferase, EC 2.5.1.10
   Isopentenyldiphosphate + Geranyldiphosphate → PPi + H+ + Farnesyldiphosphate  (cytosol)
   Genes: EGBHEG_22065

3. trans,trans-Farnesyl-diphosphate:isopentenyl-diphosphate farnesyltranstransferase, EC 2.5.1.29
   Isopentenyldiphosphate + Farnesyldiphosphate → PPi + H+ + Geranylgeranyl diphosphate  (cytosol)
   Genes: EGBHEG_22065